One subsystem of AGORA 1.03 Weissella cibaria KACC 11862, a genome-scale metabolic model of Weissella cibaria KACC 11862: 5 reactions and 3 genes.

1. 4-(cytidine 5-diphospho)-2-C-methyl-D-erythritol kinase, EC 2.7.1.148
   4-(cytidine 5-diphospho)-2-C-methyl-D-erythritol + ATP => 2-phospho-4-(cytidine 5-diphospho)-2-C-methyl-D-erythritol + ADP + H+  (cytosol)
   Genes: g.28337.CDS.977

2. geranylgeranyltranstransferase, EC 2.5.1.81
   2-trans,6-trans,10-trans-geranylgeranyl diphosphate(3-) + Isopentenyl diphosphate => all-trans-Pentaprenyl diphosphate + Diphosphate  (cytosol)
   Genes: g.28337.CDS.1606 or g.28337.CDS.798

3. trans-pentaprenyltranstransferase, EC 2.5.1.-
   Isopentenyl diphosphate + all-trans-Pentaprenyl diphosphate => all-trans-Hexaprenyl diphosphate + Diphosphate  (cytosol)
   Genes: g.28337.CDS.1606 or g.28337.CDS.798

4. trans-hexaprenyltranstransferase, EC 2.5.1.-
   all-trans-Hexaprenyl diphosphate + Isopentenyl diphosphate => all-trans-Heptaprenyl diphosphate + Diphosphate  (cytosol)
   Genes: g.28337.CDS.1606 or (unknown gene and g.28337.CDS.798)

5. all-trans-Heptaprenyltransferase
   all-trans-Heptaprenyl diphosphate + Isopentenyl diphosphate => all-trans-Octaprenyl diphosphate + Diphosphate  (cytosol)
   Genes: g.28337.CDS.1606

Subsystem: Terpenoid backbone biosynthesis